One subsystem of 1121088.10 (emmamglass/ProbioticsAndWomensHealth), a genome-scale metabolic model of Heyndrickxia coagulans DSM 1 = ATCC 7050: 15 reactions and 16 genes.
The model file names no subsystems; reactions are grouped by the subsystem or pathway that their identifiers have in BiGG, VMH, KEGG or MetaCyc, so a group may be only a fragment of its pathway.
The model names genes by KEGG entries, such as bcoa:BF29_195. These are probably homologs, not this organism's own genes.

1. CTP:phosphatidate cytidyltransferase, EC 2.7.7.41
   CTP + 1,2-diacyl-sn-glycerol 3-phosphate <-> PPi + CDP-diacylglycerol  (cytosol)
   Genes: bcoa:BF29_195

2. CDPdiacylglycerol:sn-glycerol-3-phosphate 3-phosphatidyltransferase, EC 2.7.8.5
   CDP-diacylglycerol + Glycerol-3-phosphate <-> Phosphatidylglycerophosphate + CMP + H+  (cytosol)
   Genes: bcoa:BF29_234 or cgrn:4412665_01258

3. Phosphatidylglycerophosphate phosphohydrolase, EC 3.1.3.27
   H2O + Phosphatidylglycerophosphate <-> Phosphatidylglycerol + Phosphate  (cytosol)
   Genes: bpu:BPUM_2891

4. cardiolipin synthase, EC 2.7.8.-
   2 Phosphatidylglycerol <-> Cardiolipin + Glycerol  (cytosol)
   Genes: bmur:ABE28_023135 or xph:XppCFBP6546_13635 or bcoa:BF29_3211 or bcoa:BF29_2097

5. L-2-Lysophosphatidylethanolamine aldehydohydrolase, EC 3.1.1.5
   L-1-Lysophosphatidylethanolamine + H2O <-> Carboxylic acid + H+ + Glycerophosphoethanolamine  (cytosol)
   Genes: dal:Dalk_2094

6. 1-Acyl-sn-glycero-3-phosphoethanolamine aldehydohydrolase, EC 3.1.1.5
   L-2-Lysophosphatidylethanolamine + H2O <-> Carboxylic acid + H+ + Glycerophosphoethanolamine  (cytosol)
   Genes: dal:Dalk_2094

7. 2-Lysophosphatidylcholine Acylhydrolase, EC 3.1.1.5
   2-Lysolecithin + H2O <-> Carboxylic acid + H+ + Glycerophosphocholine  (cytosol)
   Genes: dal:Dalk_2094

8. Sn-Glycero-3-Phosphocholine Glycerophosphohydrolase, EC 3.1.4.2, 3.1.4.46
   Glycerophosphocholine + H2O -> Choline + H+ + Glycerol-3-phosphate  (cytosol)
   Genes: bcoa:BF29_699 or bcoa:BF29_2971 or bcoa:BF29_2190

9. 1.1.1.8-RXN, EC 1.1.1.94
   NAD + Glycerol-3-phosphate <-> NADH + H+ + Glycerone-phosphate  (cytosol)
   Genes: bck:BCO26_1565

10. Glycerol-3-Phosphate Dehydrogenase (Nad(P)+)-(Nadp), EC 1.1.1.94
   NADP + Glycerol-3-phosphate <-> NADPH + H+ + Glycerone-phosphate  (cytosol)
   Genes: bck:BCO26_1565

11. RXN-6841, EC 1.1.5.3, 1.1.99.5
   FAD + Glycerol-3-phosphate <-> Glycerone-phosphate + FADH2  (cytosol)
   Genes: bck:BCO26_0300

12. Geranylgeranyl Diphosphate:Sn-Glyceryl Phosphate Geranylgeranyltransferase, EC 2.5.1.41
   Glycerol-3-phosphate + Geranylgeranyl diphosphate -> sn-3-O-(Geranylgeranyl)glycerol 1-phosphate + PPi + H+  (cytosol)
   Genes: mez:Mtc_2486

13. CTP:sn-glycerol-3-phosphate cytidylyltransferase, EC 2.7.7.39
   CTP + Glycerol-3-phosphate <-> CDPglycerol + PPi  (cytosol)
   Genes: bck:BCO26_0717

14. 2-Acyl-sn-glycero-3-phosphocholine acylhydrolase, EC 3.1.1.5
   3-Lysolecithin + H2O <-> H+ + Glycerophosphocholine + Fatty acid  (cytosol)
   Genes: dal:Dalk_2094

15. Glycerophosphodiester phosphodiesterase (Glycerophosphoethanolamine), EC 3.1.4.2, 3.1.4.46
   Glycerophosphoethanolamine + H2O -> Aminoethanol + H+ + Glycerol-3-phosphate  (cytosol)
   Genes: bcoa:BF29_699 or bcoa:BF29_2971 or bcoa:BF29_2190

Subsystem: Glycerophospholipid metabolism